palmitoleate biosynthesis II (plants and bacteria) in an organism or community that the file does not name
Subsystem of E_rectale_ATCC33656 (cumbof/muODE), a genome-scale metabolic model of an organism or community that the file does not name. It holds 6 reactions and 2 genes.

1. Dodecanoyl-[acyl-carrier-protein] hydrolase, EC 3.1.2.21
   H2O + Dodecanoyl-ACP -> H+ + ACP + ddca  (cytosol)
   Genes: NC_012781_1_2631 or NC_012781_1_528

2. fatty-acyl-ACP hydrolase, EC 3.1.2.14
   H2O + Decanoyl-ACP -> H+ + ACP + Decanoate  (cytosol)

3. fatty-acyl-ACP hydrolase, EC 3.1.2.14
   H2O + Myristoyl-ACP -> H+ + ACP + Myristic acid  (cytosol)

4. fatty-acyl-ACP hydrolase, EC 3.1.2.14
   H2O + Octanoyl-ACP -> H+ + ACP + octanoate  (cytosol)

5. fatty-acyl-ACP hydrolase, EC 3.1.2.14
   H2O + Octadecanoyl-ACP -> H+ + ACP + ocdca  (cytosol)

6. RXN-9548, EC 3.1.2.14
   H2O + Stearoyl-[acyl-carrier protein] -> H+ + ACP + ocdca  (cytosol)